Carbohydrate Metabolism in an organism or community that the file does not name
Subsystem of SRR9220317.asm1 (Gibbons-Lab/2021_microbiome_course_data), a genome-scale metabolic model of an organism or community that the file does not name. It holds 5 reactions and 3 genes.
The model file names no subsystems; reactions are grouped by the subsystem or pathway that their identifiers have in BiGG, VMH, KEGG or MetaCyc, so a group may be only a fragment of its pathway.

reaction | equation | compartment | EC | gene rule | PMID
AB6PGH_1: Arbutin 6-phosphate glucohydrolase | Arbutin 6-phosphate + H2O → Beta D glucose 6 phosphate + Hydroquinone | cytosol | - | k141_23_109 | -
GLCE: Alpha-D-Glucose 1-epimerase | D-Glucose ⇌ Beta-D-Glucose | cytosol | - | - | -
GLCBPP: ATP D-glucose 6-phosphotransferase | ATP + Beta-D-Glucose → ADP + Beta D glucose 6 phosphate + H+ | cytosol | - | k141_7_301 | -
HEX1_1: Hexokinase (D-glucose:ATP) | ATP + D-Glucose → ADP + D-Glucose 6-phosphate + H+ | cytosol | - | k141_7_301 | -
RBK2: Ribokinase reversible | ATP + D-Ribose → ADP + Alpha-D-Ribose 5-phosphate + H+ | cytosol | - | k141_12_30 | -

Genes: k141_23_109, k141_7_301, k141_12_30